One subsystem of AGORA2 Enterococcus faecalis 2630V05, a genome-scale metabolic model of Enterococcus faecalis 2630V05, version 2.01: 6 reactions and 7 genes.

1. Ferroxidase, EC 1.16.3.1
   4 Fe2+ + 4 H+ + O2 => 4 Fe3+ + 2 H2O  (cytosol)
   Genes: Q9M_RS07715 or Q9M_RS16055

2. GTP diphosphokinase, EC 2.7.6.5
   ATP + GTP => AMP + Guanosine 3-diphosphate 5-triphosphate + H+  (cytosol)
   Genes: Q9M_RS08310 or Q9M_RS10405

3. 5-Nucleotidase (dTMP), EC 3.1.3.35, 3.1.3.5, 3.1.3.89
   H2O + NMN => phosphate + N-Ribosylnicotinamide  (cytosol)
   Genes: Q9M_RS15010

4. pyrimidine phosphatase, EC 3.1.3.-
   5-Amino-6-(5-phosphoribitylamino)uracil + H2O => 4-(1-D-Ribitylamino)-5-aminouracil + phosphate  (cytosol)
   Genes: 1151196.3.2122.peg

5. Riboflavin Kinase, EC 2.7.1.26
   ATP + Riboflavin => ADP + FMN + H+  (cytosol)
   Genes: 1151196.3.283_17_19.peg

6. FMN Adenylyltransferase, EC 2.7.7.2
   ATP + FMN + H+ => FAD + Diphosphate  (cytosol)
   Genes: 1151196.3.283_17_19.peg

Genes: Q9M_RS07715, Q9M_RS16055, 1151196.3.283_17_19.peg, Q9M_RS08310, Q9M_RS10405, Q9M_RS15010, 1151196.3.2122.peg

Subsystem: Vitamin B2 metabolism